Generated by homology with MetaCyc database (JunGeng/Microbiota-D3): ppGpp biosynthesis
Organism: an organism or community that the file does not name
4 reactions and 2 genes.

reaction | equation | compartment | EC | gene rule | PMID
RXN0-6427: guanosine 3'-diphosphate 5'-triphosphate 3'-diphosphatase | pppGpp + H2O => GTP + diphosphate + H+ | system | 3.1.7.2 | WP_076632390.1 | 365225
GDPPYPHOSKIN-RXN: GDP diphosphokinase;GDP pyrophosphokinase | ATP + GDP => AMP + ppGpp | system | 2.7.6.5 | WP_076632390.1 | -
PPGPPSYN-RXN: guanosine-3',5'-bis(diphosphate) 3'-diphosphatase | ppGpp + H2O => GDP + diphosphate + H+ | system | 3.1.7.2 | WP_076632390.1 | -
GDPKIN-RXN: GDP kinase | ATP + GDP => ADP + GTP | system | 2.7.4.6 | WP_025015993.1 | -

Genes: WP_076632390.1, WP_025015993.1